A KEGG organism pathway
Organism: Sphingomonas sp. So64.6b (Prokaryotes > Bacteria > Alphaproteobacteria > Sphingomonas)
Derived from the reference map by orthology, which does not show that the pathway is active here.
Only part of this genome's gene assignments is listed here.

Interactions and regulation (reference wiring, genes placed by orthology):
  Key: -> activation, -| inhibition, => induced expression, =| repressed expression, --- binding, -+- dissociation, ..> indirect effect, -/- lost interaction, ... state change.
  Nitrogen is linked to G4G27_19060 [ptsN] (relation type not given)

Genes:
  G4G27_19060: PTS transporter subunit EIIA [K02806; EC 2.7.1.-]
  ptsP (G4G27_20805): multiphosphoryl transfer protein [K23993; EC 2.7.3.9, 2.7.1.202]

The pathway described above: Phosphotransferase system (PTS) - Sphingomonas sp. So64.6b
KEGG pathway spso02060
Class: Environmental Information Processing > Membrane transport
